# De Novo Triacylglycerol Biosynthesis TG(20:4(5Z,8Z,11Z,14Z)/22:4(7Z,10Z,13Z,16Z)/22:6(4Z,7Z,10Z,13Z,16Z,19Z)) (SMP0076847, PW077863)

Organism: Bos taurus
Category: Metabolic

## Description
A triglyceride (TG, triacylglycerol, TAG, or triacylglyceride) is an ester derived from glycerol and three fatty acids. Triglycerides are the main constituents of body fat in humans and other animals, as well as vegetable fat. They are also present in the blood to enable the bidirectional transference of adipose fat and blood glucose from the liver, and are a major component of human skin oils (Wikipedia). De novo biosynthesis of triglycerides is also known as the phosphatidic acid pathway, and it is mainly associated with the liver and adipose tissue. All membrane-localized enzymes are coloured dark green in the image. First, dihydroxyacetone phosphate (or glycerone phosphate) from glycolysis is used by the cytosolic enzyme glycerol-3-phosphate dehydrogenase [NAD(+)] to synthesize sn-glycerol 3-phosphate. Second, the mitochondrial outer membrane enzyme glycerol-3-phosphate acyltransferase esterifies an acyl-group to the sn-1 position of sn-glycerol 3-phosphate to form 1-acyl-sn-glycerol 3-phosphate (lysophosphatidic acid or LPA). The next three steps are localized to the endoplasmic reticulum membrane. The enzyme 1-acyl-sn-glycerol-3-phosphate acyltransferase converts LPA into phosphatidic acid (1,2-diacyl-sn-glycerol 3-phosphate) by esterifying an acyl-group to the sn-2 position of the glycerol backbone. Next, magnesium-dependent phosphatidate phosphatase catalyzes the conversion of phosphatidic acid into diacylglycerol. Last, the enzyme diacylglycerol O-acyltransferase synthesizes triacylglycerol from diacylglycerol and a fatty acyl-CoA.

## Steps
1. NADH + Dihydroxyacetone phosphate + Hydrogen Ion => NAD + Glycerol 3-phosphate; enzyme: Glycerol-3-phosphate dehydrogenase [NAD(+)], cytoplasmic (GPD1)
2. Arachidonyl-CoA + Glycerol 3-phosphate => Coenzyme A + LPA(20:4(5Z,8Z,11Z,14Z)/0:0); enzyme: Dihydroxyacetone phosphate acyltransferase (GNPAT)
3. Transport: LPA(20:4(5Z,8Z,11Z,14Z)/0:0) [Mitochondrial Outer Membrane] => LPA(20:4(5Z,8Z,11Z,14Z)/0:0) [Endoplasmic Reticulum Membrane]
4. LPA(20:4(5Z,8Z,11Z,14Z)/0:0) + Adrenoyl-CoA => Coenzyme A + PA(20:4(5Z,8Z,11Z,14Z)/22:4(7Z,10Z,13Z,16Z)); enzyme: 1-acyl-sn-glycerol-3-phosphate acyltransferase alpha (AGPAT1)
5. PA(20:4(5Z,8Z,11Z,14Z)/22:4(7Z,10Z,13Z,16Z)) + Water => DG(20:4(5Z,8Z,11Z,14Z)/22:4(7Z,10Z,13Z,16Z)/0:0) + Phosphate; enzyme: Lipin 1 (LPIN1)
6. DG(20:4(5Z,8Z,11Z,14Z)/22:4(7Z,10Z,13Z,16Z)/0:0) + Docosahexaenoyl-CoA => Coenzyme A + TG(20:4(5Z,8Z,11Z,14Z)/22:4(7Z,10Z,13Z,16Z)/22:6(4Z,7Z,10Z,13Z,16Z,19Z)); enzyme: Diacylglycerol O-acyltransferase 1 (DGAT1)

## Linked pathways
Glycolysis via Dihydroxyacetone phosphate

## Proteins
Glycerol-3-phosphate dehydrogenase [NAD(+)], cytoplasmic (GPD1, Q5EA88); Dihydroxyacetone phosphate acyltransferase (GNPAT, A4IF87); Lipin 1 (LPIN1, E1BPE8); Diacylglycerol O-acyltransferase 1 (DGAT1, Q8MK44); 1-acyl-sn-glycerol-3-phosphate acyltransferase alpha (AGPAT1, Q95JH2)

## Metabolites
Adrenoyl-CoA; Arachidonyl-CoA; Coenzyme A; DG(20:4(5Z,8Z,11Z,14Z)/22:4(7Z,10Z,13Z,16Z)/0:0); Dihydroxyacetone phosphate; Docosahexaenoyl-CoA; Glycerol 3-phosphate; Hydrogen Ion; LPA(20:4(5Z,8Z,11Z,14Z)/0:0); NAD; NADH; PA(20:4(5Z,8Z,11Z,14Z)/22:4(7Z,10Z,13Z,16Z)); Phosphate; TG(20:4(5Z,8Z,11Z,14Z)/22:4(7Z,10Z,13Z,16Z)/22:6(4Z,7Z,10Z,13Z,16Z,19Z)); Water